AGORA2 Escherichia coli SEPT362: Urea cycle
Organism: Escherichia coli SEPT362
7 reactions and 10 genes.

- Acetyl-CoA + L-glutamate => N-acetyl-L-glutamate(2-) + CoA + H+ in the cytosol. N-acetylglutamate synthase (EC 2.3.1.1), encoded by 1196033.3.2932_1.peg.
- N(2)-acetyl-L-ornithine + H2O <=> Acetate + Ornithine in the cytosol. Acetylornithine deacetylase, reversible (EC 3.5.1.14, 3.5.1.16), encoded by 1196033.3.1493_14.peg or 1196033.3.1860_10.peg or 1196033.3.2735_14.peg or 1196033.3.3563_8.peg.
- Carbamoyl phosphate + Ornithine <=> L-citrulline + H+ + phosphate in the cytosol. ornithine carbamoyltransferase (EC 2.1.3.3), encoded by 1196033.3.18_21.peg.
- H+ + Ornithine => CO2 + Putrescine in the cytosol. Ornithine Decarboxylase (EC 4.1.1.17), encoded by A364_RS10260 or A364_RS21085.
- S-Adenosylmethioninamine + Putrescine => 5-Methylthioadenosine + H+ + Spermidine in the cytosol. Spermidine Synthase (EC 2.5.1.16), encoded by A364_RS23620.
- 2-acetamido-5-oxopentanoate + NADP+ + phosphate <=> N-acetyl-L-gamma-glutamyl phosphate(3-) + H+ + NADPH in the cytosol. N-acetyl-g-glutamyl-phosphate reductase (EC 1.2.1.38), encoded by 1196033.3.4239.peg.
- L-Glutamate 5-semialdehyde => 1-Pyrroline-5-carboxylate + H2O + H+ in the cytosol. L-Glutamate 5-Semialdehyde Dehydratase (Spontaneous), no gene assigned.